GCF_022693625.1 (pascalaldo/bigg_models_data): genome-scale metabolic model of an organism or community that the file does not name
File GCF_022693625.1.xml in the GitHub repository pascalaldo/bigg_models_data.

The model has 1362 reactions, 855 metabolites and 905 genes. Metabolites by compartment: cytosol 593, extracellular space 180, periplasm 82.
The model file names no subsystems; reactions are grouped by the subsystem or pathway that their identifiers have in BiGG, VMH, KEGG or MetaCyc, so a group may be only a fragment of its pathway.

Subsystems (reactions, genes):
- Reactions with no subsystem: 190, 8
- Transport: 122, 177
- Nucleotide Salvage Pathway: 89, 81
- Cofactor and Prosthetic Group Biosynthesis: 83, 79
- Alternate Carbon Metabolism: 80, 111
- Transport, Inner Membrane: 55, 60
- Nucleotide Metabolism: 43, 14
- Transport, extracellular: 30, 52
- Amino Acid Metabolism: 27, 6
- Inorganic Ion Transport and Metabolism: 26, 19
- Glycolysis / Gluconeogenesis: 25, 39
- Transport, Outer Membrane Porin: 23, 2
- Purine and Pyrimidine Biosynthesis: 22, 30
- Methionine Metabolism: 20, 25
- Tyrosine, Tryptophan, and Phenylalanine Metabolism: 19, 23
- Pyrimidine metabolism: 19, 7
- Arginine and proline metabolism: 18, 18
- Valine, leucine, and isoleucine metabolism: 17, 15
- Cell Envelope Biosynthesis: 17, 24
- Murein Recycling: 16, 11
- Pentose phosphate pathway: 14, 36
- Pyruvate metabolism: 13, 26
- Transport, Outer Membrane: 13, 0
- ATP-driven transport: 13, 20
- Threonine and Lysine Metabolism: 13, 20
- Butanoate metabolism: 12, 9
- Cofactor and Prosthetic Group Metabolism: 11, 15
- Glycerophospholipid metabolism: 11, 9
- Histidine metabolism: 10, 13
- Murein Biosynthesis: 10, 6
- Carbohydrate Metabolism: 9, 9
- Starch and sucrose metabolism: 9, 11
- Alanine and Aspartate Metabolism: 9, 16
- Secondary transporters: 9, 7
- Glycine and Serine Metabolism: 9, 15
- Fructose and mannose metabolism: 8, 11
- Purine metabolism: 8, 4
- Transport, ABC system: 8, 4
- Oxidative Phosphorylation: 8, 16
- Carbohydrates and related molecules: 8, 6
- Citric Acid Cycle: 7, 6
- Nucleotides and nucleic acids: 7, 3
- Amino acids and related molecules: 7, 7
- Membrane Lipid Metabolism: 6, 11
- PEP-dependent transporter: 6, 24
- Folate Metabolism: 6, 5
- Glutamate metabolism: 6, 12
- Metabolite Repair: 6, 1
- Cysteine Metabolism: 5, 13
- Alternate Carbon and Nitrogen source, Dipeptide Metabolism: 5, 1
- Transport of unknown mechanism: 5, 0
- Central Metabolism: 4, 4
- Exchange and demand reactions: 4, 0
- Fatty Acid Degradation: 4, 1
- PHAs Metabolism: 4, 0
- Lysine biosynthesis: 4, 3
- Phenylalanine, tyrosine and tryptophan biosynthesis: 4, 4
- Galactose metabolism: 4, 4
- Fatty Acid Metabolism: 3, 1
- Lipids: 3, 1
- Riboflavin metabolism: 3, 5
- Nucleotides: 3, 2
- Stickland Reaction: 3, 3
- Glycerolipid metabolism: 3, 4
- Glycine, serine and threonine metabolism: 3, 2
- Nicotinate and nicotinamide metabolism: 3, 2
- Cell Envelope Biosynthesis, Cellulose Metabolism: 3, 0
- Redox Metabolism: 3, 1
- Oxidoreduction of electron transfer metabolites: 3, 4
- NAD Metabolism: 3, 5
- Valine, leucine and isoleucine degradation: 3, 3
- Lipid Metabolism: 3, 3
- Anaplerotic Reactions: 3, 3
- Cell Wall/Membrane/Envelope Metabolism: 3, 3
- Phosphonate and phosphate metabolism: 3, 4
- Pantothenate and CoA biosynthesis: 2, 0
- Energy Production and Conversion: 2, 2
- aminophosphonate metabolism: 2, 1
- Coenzymes and prosthetic groups: 2, 1
- Vitamin B12 and protoheme metabolism: 2, 1
- Aromatic Compound degradation: 2, 0
- ROS Detoxification: 2, 2
- Alternate Carbon and Nitrogen source, Amines and Polyamines Metabolism: 2, 1
- Folate biosynthesis: 2, 0
- Iron uptake and metabolism: 2, 0
- Alternate Carbon source: 2, 4
- Glyoxylate Metabolism: 2, 3
- Amino acid metabolism: Valine, Leucine and Isoleucine biosynthesis: 2, 1
- Biomass and maintenance functions: 2, 1
- TCA cycle: 2, 3
- Thiamine metabolism: 2, 0
- Aminosugar metabolism: 2, 1
- Alternate Carbon: 1, 1
- Aromatic Acid Breakdown: 1, 1
- Alternate Carbon, Butanediol Metabolism: 1, 2
- Purine metabolism (De novo): 1, 1
- IMP Biosynthesis: 1, 1
- Cofactor and Prosthetic Group Biosynthesis, Pantothenate and CoA Biosynthesis: 1, 1
- Pentose and glucuronate interconversions: 1, 1
- Energy Metabolism: 1, 1
- Transport, solvent extrusion: 1, 1
- Phosphate and sulfur: 1, 0
- Membrane bioenergetics: 1, 1
- Cholesterol metabolism: 1, 1
- Putative Transporters: 1, 1
- Glutathione metabolism: 1, 1
- Nitrite metabolism: 1, 1
- Glyoxylate and dicarboxylate metabolism: 1, 1
- Citrate cycle (TCA cycle): 1, 1
- Polyprenyl Metabolism: 1, 0
- Fatty acid synthesis: 1, 4
- Fatty acid elongation: 1, 4
- Terpenoid backbone biosynthesis: 1, 1
- Methylglyoxal Metabolism: 1, 0
- Inositol phosphate metabolism: 1, 0
- Inositol Metabolism: 1, 0
- Sulfur metabolism: 1, 0
- Cofactor biosynthesis: Folate biosynthesis: 1, 1
- beta-Alanine metabolism: 1, 1
- Other: 1, 0
- Nitrogen metabolism: 1, 1
- Vitamins and Cofactor Biosynthesis: 1, 1
- CoA Biosynthesis: 1, 1
- Translation: 1, 1
- Raffinose Metabolism: 1, 1
- Alanine, aspartate and glutamate metabolism: 1, 1
- Tryptophan metabolism: 1, 1
- Amino sugar and nucleotide sugar metabolism: 1, 1
- Channel-type facilitator: 1, 3

Biomass reaction Biomass reaction: 0.000223 10-Formyltetrahydrofolate + 0.513689 L-Alanine + 0.000223 S-Adenosyl-L-methionine + 0.295792 L-Arginine + 0.241055 L-Asparagine + 0.241055 L-Aspartate + 54.1248 ATP + 0.005205 Calcium + 0.005205 Chloride + 0.000576 Coenzyme A + 0.0001 Co2+ + 0.133508 CTP + 0.000709 Copper + 0.09158 L-Cysteine + 0.026166 DATP + 0.027017 DCTP + 0.027017 DGTP + 0.026166 DTTP + 0.000223 Flavin adenine dinucleotide oxidized + 0.006715 Fe2+ + 0.007808 Iron (Fe3+) + 0.26316 L-Glutamine + 0.26316 L-Glutamate + 0.612638 Glycine + 0.215096 GTP + 48.6015 H2O + 0.094738 L-Histidine + 0.290529 L-Isoleucine + 0.195193 Potassium + 0.450531 L-Leucine + 0.343161 L-Lysine + 0.153686 L-Methionine + 0.008675 Magnesium + 0.000223 5,10-Methylenetetrahydrofolate + 0.000691 Manganese + 0.0001 Menaquinol 8 + 0.001831 Nicotinamide adenine dinucleotide + 0.000447 Nicotinamide adenine dinucleotide phosphate + 0.185265 L-Phenylalanine + 0.221055 L-Proline + 0.000223 Pyridoxal 5'-phosphate + 0.000223 Riboflavin C17H20N4O6 + 0.215792 L-Serine + 0.004338 Sulfate + 0.000223 5,6,7,8-Tetrahydrofolate + 0.000223 Thiamine diphosphate + 0.253687 L-Threonine + 0.056843 L-Tryptophan + 0.137896 L-Tyrosine + 0.1 Undecaprenyl-diphospho-N-acetylmuramoyl-(N-acetylglucosamine)-L-ala-D-glu-meso-2,6-diaminopimeloyl-D-ala-D-ala + 0.144104 UTP + 0.423162 L-Valine + 0.000341 Zinc => 53.95 ADP + 53.95 H+ + 53.9457 Phosphate + 0.773903 Diphosphate